Biosynthesis of secondary metabolites - Hydrogenobacter thermophilus (part 2 of 2)
KEGG pathway hte01110
Organism: Hydrogenobacter thermophilus (Prokaryotes > Bacteria > Aquificota > Hydrogenobacter)
The steps and any description are KEGG's general ones. This genome's genes are matched to them by orthology.

Further reactions
- Siroheme <=> 12,18-Didecarboxysiroheme. Siroheme <=> 12,18-Didecarboxysiroheme + 2 CO2 (R12000, EC 4.1.1.111). Catalysed by siroheme decarboxylase: Hydth_0208.
- L-Arogenate <=> L-Phenylalanine. L-Arogenate <=> L-Phenylalanine + H2O + CO2 (R00691, EC 4.2.1.51). Catalysed by chorismate mutase / prephenate dehydratase: Hydth_1387.
- trans,trans-Farnesyl diphosphate <=> di-trans,poly-cis-Undecaprenyl diphosphate. trans,trans-Farnesyl diphosphate + 8 Isopentenyl diphosphate <=> di-trans,poly-cis-Undecaprenyl diphosphate + 8 Diphosphate (R06447, EC 2.5.1.31). Catalysed by undecaprenyl diphosphate synthase: Hydth_1778.
- trans,trans-Farnesyl diphosphate <=> all-trans-Octaprenyl diphosphate. trans,trans-Farnesyl diphosphate + 5 Isopentenyl diphosphate <=> all-trans-Octaprenyl diphosphate + 5 Diphosphate (R09248, EC 2.5.1.90). Catalysed by octaprenyl-diphosphate synthase: Hydth_1198.
- Acyl-carrier protein + Malonyl-CoA <=> Malonyl-[acyl-carrier protein]. Malonyl-CoA + Acyl-carrier protein <=> CoA + Malonyl-[acyl-carrier protein] (R01626, EC 2.3.1.39). Catalysed by [acyl-carrier-protein] S-malonyltransferase: Hydth_0472.
- Acetyl-CoA <=> Malonyl-CoA. ATP + Acetyl-CoA + HCO3- <=> ADP + Orthophosphate + Malonyl-CoA (R00742, EC 6.4.1.2). Catalysed by acetyl-CoA carboxylase, biotin carboxylase subunit: Hydth_1899; acetyl-CoA carboxylase carboxyl transferase subunit alpha: Hydth_0259; acetyl-CoA carboxylase carboxyl transferase subunit beta: Hydth_1611; acetyl-CoA carboxylase biotin carboxyl carrier protein: Hydth_1690.
- Acetate <=> Acetyl-CoA. ATP + Acetate + CoA <=> AMP + Diphosphate + Acetyl-CoA (R00235, EC 6.2.1.1). Catalysed by acetyl-CoA synthetase: Hydth_0078.
- Malonyl-CoA <=> Dodecanoyl-[acyl-carrier protein]. Malonyl-CoA + Acetyl-CoA <=> Dodecanoyl-[acyl-carrier protein] (R11671). Catalysed by 3-oxoacyl-[acyl-carrier protein] reductase: Hydth_0486; enoyl-[acyl-carrier protein] reductase I: Hydth_0010; [acyl-carrier-protein] S-malonyltransferase: Hydth_0472.
- L-Aspartate <=> Oxaloacetate. L-Aspartate + 2-Oxoglutarate <=> Oxaloacetate + L-Glutamate (R00355, EC 2.6.1.1). Catalysed by aspartate aminotransferase: Hydth_0009.
- Pyruvate <=> Phosphoenolpyruvate. ATP + Pyruvate + H2O <=> AMP + Phosphoenolpyruvate + Orthophosphate (R00199, EC 2.7.9.2). Catalysed by pyruvate, water dikinase: Hydth_1630.
- Pyruvate <=> Acetyl-CoA. Pyruvate + CoA + NAD+ <=> Acetyl-CoA + CO2 + NADH + H+ (R00209, EC 1.2.1.104). Catalysed by pyruvate dehydrogenase E1 component subunit alpha: Hydth_1481; pyruvate dehydrogenase E1 component subunit beta: Hydth_1482; dihydrolipoyl dehydrogenase: Hydth_1201, Hydth_1484; pyruvate dehydrogenase E2 component (dihydrolipoyllysine-residue acetyltransferase): Hydth_1483.
- Pyruvate <=> Acetyl-CoA. 2 Reduced ferredoxin + Acetyl-CoA + CO2 + 2 H+ <=> 2 Oxidized ferredoxin + Pyruvate + CoA (R01196, EC 1.2.7.1, 1.2.7.11). Catalysed by pyruvate ferredoxin oxidoreductase alpha subunit: Hydth_1087, Hydth_1541; pyruvate ferredoxin oxidoreductase beta subunit: Hydth_1088, Hydth_1540; pyruvate ferredoxin oxidoreductase delta subunit: Hydth_1090; pyruvate ferredoxin oxidoreductase gamma subunit: Hydth_1089, Hydth_1539; 2-oxoglutarate/2-oxoacid ferredoxin oxidoreductase subunit alpha: Hydth_1085; 2-oxoglutarate/2-oxoacid ferredoxin oxidoreductase subunit beta: Hydth_1084.
- 4-Coumarate <=> 4-Hydroxystyrene. 4-Coumarate <=> 4-Hydroxystyrene + CO2 (R02952, EC 4.1.1.102). Catalysed by flavin prenyltransferase: Hydth_0007.
- L-Tyrosine <=> 3-(4-Hydroxyphenyl)pyruvate. L-Tyrosine + 2-Oxoglutarate <=> 3-(4-Hydroxyphenyl)pyruvate + L-Glutamate (R00734, EC 2.6.1.1, 2.6.1.9). Catalysed by aspartate aminotransferase: Hydth_0009; histidinol-phosphate aminotransferase: Hydth_1516.
- Dimethylallyl diphosphate <=> tRNA containing 6-isopentenyladenosine. Dimethylallyl diphosphate + tRNA adenine <=> Diphosphate + tRNA containing 6-isopentenyladenosine (R01122, EC 2.5.1.75). Catalysed by tRNA dimethylallyltransferase: Hydth_0172.
- Dimethylallyl diphosphate <=> 1-Hydroxy-2-methyl-2-butenyl 4-diphosphate. Dimethylallyl diphosphate + 2 Oxidized ferredoxin + H2O <=> 1-Hydroxy-2-methyl-2-butenyl 4-diphosphate + 2 Reduced ferredoxin + 2 H+ (R08210, EC 1.17.7.4). Catalysed by 4-hydroxy-3-methylbut-2-en-1-yl diphosphate reductase: Hydth_1229.
- Chorismate <=> 3-[(1-Carboxyvinyl)oxy]benzoate. Chorismate <=> 3-[(1-Carboxyvinyl)oxy]benzoate + H2O (R10666, EC 4.2.1.151). Catalysed by chorismate dehydratase: Hydth_1477.
- 3-[(1-Carboxyvinyl)oxy]benzoate <=> 6-Amino-6-deoxyfutalosine. S-Adenosyl-L-methionine + 3-[(1-Carboxyvinyl)oxy]benzoate + H2O <=> 6-Amino-6-deoxyfutalosine + L-Methionine + HCO3- (R10667, EC 2.5.1.120). Catalysed by aminodeoxyfutalosine synthase: Hydth_1230.
- Dehypoxanthine futalosine <=> Cyclic dehypoxanthine futalosine. Dehypoxanthine futalosine + S-Adenosyl-L-methionine <=> Cyclic dehypoxanthine futalosine + 5'-Deoxyadenosine + L-Methionine (R08588, EC 1.21.98.1). Catalysed by cyclic dehypoxanthinyl futalosine synthase: Hydth_1843.
- Cyclic dehypoxanthine futalosine <=> 1,4-Dihydroxy-6-naphthoate. Cyclic dehypoxanthine futalosine <=> 1,4-Dihydroxy-6-naphthoate + Glycerone (R08589, EC 4.1.99.29). Catalysed by 5,8-dihydroxy-2-naphthoate synthase: Hydth_1578.
- Menaquinone <=> Menaquinol. Menaquinone + H+ + NADH <=> Menaquinol + NAD+ (R02964, EC 1.6.5.2). Catalysed by NAD(P)H dehydrogenase (quinone): Hydth_1741.
- Phylloquinol <=> Phylloquinone. Phylloquinone + NADH + H+ <=> Phylloquinol + NAD+ (R03816, EC 1.6.5.2). Catalysed by NAD(P)H dehydrogenase (quinone): Hydth_1741.
- 2-Oxoglutarate <=> Succinyl-CoA. 2 Reduced ferredoxin + Succinyl-CoA + CO2 + 2 H+ <=> 2 Oxidized ferredoxin + 2-Oxoglutarate + CoA (R01197, EC 1.2.7.11, 1.2.7.3). Catalysed by 2-oxoglutarate/2-oxoacid ferredoxin oxidoreductase subunit alpha: Hydth_1085; 2-oxoglutarate/2-oxoacid ferredoxin oxidoreductase subunit beta: Hydth_1084.
- 2-Oxoglutarate <=> Succinyl-CoA. 2-Oxoglutarate + CoA + NAD+ <=> Succinyl-CoA + CO2 + NADH + H+ (R08549, EC 1.2.1.105). Catalysed by dihydrolipoyl dehydrogenase: Hydth_1201, Hydth_1484.
- L-Glutamate <=> 2-Oxoglutarate. 2 L-Glutamate + NADP+ <=> L-Glutamine + 2-Oxoglutarate + NADPH + H+ (R00114, EC 1.4.1.13). Catalysed by glutamate synthase (NADPH) large chain: Hydth_0871; glutamate synthase (NADPH) small chain: Hydth_0948.
- L-Glutamate <=> L-Glutamyl 5-phosphate. ATP + L-Glutamate <=> ADP + L-Glutamyl 5-phosphate (R00239, EC 2.7.2.11). Catalysed by glutamate 5-kinase: Hydth_1833.
- L-Glutamate <=> N-Acetyl-L-glutamate. Acetyl-CoA + L-Glutamate <=> CoA + N-Acetyl-L-glutamate (R00259, EC 2.3.1.1). Catalysed by amino-acid N-acetyltransferase: Hydth_0374; glutamate N-acetyltransferase / amino-acid N-acetyltransferase: Hydth_0828.
- N-Acetyl-L-glutamate <=> N-Acetyl-L-glutamate 5-phosphate. ATP + N-Acetyl-L-glutamate <=> ADP + N-Acetyl-L-glutamate 5-phosphate (R02649, EC 2.7.2.8). Catalysed by acetylglutamate kinase: Hydth_0293.
- Uroporphyrinogen I <=> Coproporphyrinogen I. Uroporphyrinogen I <=> Coproporphyrinogen I + 4 CO2 (R04972, EC 4.1.1.37). Catalysed by uroporphyrinogen decarboxylase: Hydth_0775.
- Coproporphyrinogen III <=> Coproporphyrin III. Coproporphyrinogen III + 3 Oxygen <=> Coproporphyrin III + 3 Hydrogen peroxide (R04178, EC 1.3.3.15). Catalysed by protoporphyrinogen/coproporphyrinogen III oxidase: Hydth_1553.
- Heme <=> Heme O. Heme + H2O + trans,trans-Farnesyl diphosphate <=> Heme O + Diphosphate (R07411, EC 2.5.1.141). Catalysed by heme o synthase: Hydth_0696.
- Heme O <=> Heme A. Heme O + H2O + 2 Acceptor <=> Heme A + 2 Reduced acceptor (R07412, EC 1.17.99.9). Catalysed by heme a synthase: Hydth_0695.
- 3-Phospho-D-glycerate <=> 3-Phospho-D-glyceroyl phosphate. ATP + 3-Phospho-D-glycerate <=> ADP + 3-Phospho-D-glyceroyl phosphate (R01512, EC 2.7.2.3). Catalysed by phosphoglycerate kinase: Hydth_0108.
- 3-Phospho-D-glycerate <=> 3-Phosphonooxypyruvate. 3-Phospho-D-glycerate + NAD+ <=> 3-Phosphonooxypyruvate + NADH + H+ (R01513, EC 1.1.1.95). Catalysed by D-3-phosphoglycerate dehydrogenase / 2-oxoglutarate reductase: Hydth_1848.
- L-Serine <=> O-Phospho-L-serine. O-Phospho-L-serine + H2O <=> L-Serine + Orthophosphate (R00582, EC 3.1.3.3). Catalysed by phosphoserine phosphatase: Hydth_0104, Hydth_0184.
- 2-(2'-Methylthio)ethylmalic acid <=> 3-(2'-Methylthio)ethylmalic acid (R08620, EC 4.2.1.170). Catalysed by 3-isopropylmalate/(R)-2-methylmalate dehydratase large subunit: Hydth_1884.
- 2-Oxo-5-methylthiopentanoic acid <=> Homomethionine. 2-Oxo-5-methylthiopentanoic acid + L-Amino acid <=> Homomethionine + 2-Oxo acid (R08622, EC 2.6.1.-). Catalysed by branched-chain amino acid aminotransferase: Hydth_0233.
- L-Homocysteine <=> L-Methionine. 5-Methyltetrahydropteroyltri-L-glutamate + L-Homocysteine <=> Tetrahydropteroyltri-L-glutamate + L-Methionine (R04405, EC 2.1.1.14). Catalysed by 5-methyltetrahydropteroyltriglutamate--homocysteine methyltransferase: Hydth_1074.
- 2-Phospho-D-glycerate <=> Phosphoenolpyruvate. 2-Phospho-D-glycerate <=> Phosphoenolpyruvate + H2O (R00658, EC 4.2.1.11). Catalysed by enolase 1/2/3: Hydth_0974.
- 2-Phospho-D-glycerate <=> 3-Phospho-D-glycerate (R01518, EC 5.4.2.12). Catalysed by 2,3-bisphosphoglycerate-independent phosphoglycerate mutase: Hydth_1844.
- Ammonia <=> L-Glutamine. L-Glutamine + H2O <=> L-Glutamate + Ammonia (R00256, EC 3.5.1.2, 6.3.5.5). Catalysed by carbamoyl-phosphate synthase large subunit: Hydth_0823, Hydth_1244; carbamoyl-phosphate synthase small subunit: Hydth_1248; phosphoribosylformylglycinamidine synthase subunit PurQ / glutaminase: Hydth_0433.
- L-Proline <=> (S)-1-Pyrroline-5-carboxylate. L-Proline + NAD+ <=> (S)-1-Pyrroline-5-carboxylate + NADH + H+ (R01248, EC 1.5.1.2). Catalysed by pyrroline-5-carboxylate reductase: Hydth_1569.
- L-Proline <=> (S)-1-Pyrroline-5-carboxylate. L-Proline + NADP+ <=> (S)-1-Pyrroline-5-carboxylate + NADPH + H+ (R01251, EC 1.5.1.2). Catalysed by pyrroline-5-carboxylate reductase: Hydth_1569.
- ADP <=> ATP. ATP + H2O <=> ADP + Orthophosphate (R00086, EC 3.6.1.15). Catalysed by nucleoside-triphosphatase: Hydth_0822.
- Phosphatidate <=> CDP-diacylglycerol. CTP + Phosphatidate <=> Diphosphate + CDP-diacylglycerol (R01799, EC 2.7.7.41). Catalysed by phosphatidate cytidylyltransferase: Hydth_1777.
- Phosphatidate <=> 1-Acyl-sn-glycerol 3-phosphate. Phosphatidate + CoA <=> 1-Acyl-sn-glycerol 3-phosphate + Acyl-CoA (R02241, EC 2.3.1.51). Catalysed by 1-acyl-sn-glycerol-3-phosphate acyltransferase: Hydth_1290.
- ADP <=> ATP. ATP + NDP <=> ADP + Nucleoside triphosphate (R00331, EC 2.7.4.6). Catalysed by nucleoside-diphosphate kinase: Hydth_0067.
- L-Glutamate 5-semialdehyde <=> L-Glutamyl 5-phosphate. L-Glutamate 5-semialdehyde + Orthophosphate + NADP+ <=> L-Glutamyl 5-phosphate + NADPH + H+ (R03313, EC 1.2.1.41). Catalysed by glutamate-5-semialdehyde dehydrogenase: Hydth_0038.
- N-Acetyl-L-glutamate 5-semialdehyde <=> N-Acetyl-L-glutamate 5-phosphate. N-Acetyl-L-glutamate 5-semialdehyde + Orthophosphate + NADP+ <=> N-Acetyl-L-glutamate 5-phosphate + NADPH + H+ (R03443, EC 1.2.1.38). Catalysed by N-acetyl-gamma-glutamyl-phosphate reductase: Hydth_0574.
- L-Ornithine <=> Putrescine. L-Ornithine <=> Putrescine + CO2 (R00670, EC 4.1.1.17). Catalysed by ornithine decarboxylase: Hydth_1152.
- S-Adenosylmethioninamine + Putrescine <=> Spermidine. S-Adenosylmethioninamine + Putrescine <=> 5'-Methylthioadenosine + Spermidine (R01920, EC 2.5.1.16). Catalysed by spermidine synthase: Hydth_0746.
- sn-Glycerol 3-phosphate <=> Glycerone phosphate. sn-Glycerol 3-phosphate + NAD+ <=> Glycerone phosphate + NADH + H+ (R00842, EC 1.1.1.94). Catalysed by glycerol-3-phosphate dehydrogenase (NAD(P)+): Hydth_0831.
- sn-Glycerol 3-phosphate <=> Glycerone phosphate. sn-Glycerol 3-phosphate + NADP+ <=> Glycerone phosphate + NADPH + H+ (R00844, EC 1.1.1.94). Catalysed by glycerol-3-phosphate dehydrogenase (NAD(P)+): Hydth_0831.
- sn-Glycerol 3-phosphate <=> Glycerone phosphate. sn-Glycerol 3-phosphate + FAD <=> Glycerone phosphate + FADH2 (R00848, EC 1.1.5.3). Catalysed by glycerol-3-phosphate dehydrogenase subunit C: Hydth_1515.
- sn-Glycerol 3-phosphate <=> 1-Acyl-sn-glycerol 3-phosphate. Acyl phosphate + sn-Glycerol 3-phosphate <=> 1-Acyl-sn-glycerol 3-phosphate + Orthophosphate (R12241, EC 2.3.1.275). Catalysed by acyl phosphate:glycerol-3-phosphate acyltransferase: Hydth_1305.
- D-Ribulose 5-phosphate <=> D-Xylulose 5-phosphate (R01529, EC 5.1.3.1). Catalysed by ribulose-phosphate 3-epimerase: Hydth_0227.
- 2-Polyprenyl-6-methoxy-1,4-benzoquinone <=> 2-Polyprenyl-3-methyl-6-methoxy-1,4-benzoquinone. 2-Polyprenyl-6-methoxy-1,4-benzoquinone + S-Adenosyl-L-methionine <=> 2-Polyprenyl-3-methyl-6-methoxy-1,4-benzoquinone + S-Adenosyl-L-homocysteine (R08774). Catalysed by demethylmenaquinone methyltransferase / 2-methoxy-6-polyprenyl-1,4-benzoquinol methylase: Hydth_1613.
- D-Fructose 1,6-bisphosphate <=> Glycerone phosphate + D-Glyceraldehyde 3-phosphate (R01068, EC 4.1.2.13). Catalysed by fructose 1,6-bisphosphate aldolase/phosphatase: Hydth_0338; fructose-bisphosphate aldolase / 2-amino-3,7-dideoxy-D-threo-hept-6-ulosonate synthase: Hydth_0011.
- D-Glyceraldehyde 3-phosphate <=> Glycerone phosphate (R01015, EC 5.3.1.1). Catalysed by triosephosphate isomerase (TIM): Hydth_0610.
- D-Glyceraldehyde 3-phosphate <=> 3-Phospho-D-glyceroyl phosphate. D-Glyceraldehyde 3-phosphate + Orthophosphate + NAD+ <=> 3-Phospho-D-glyceroyl phosphate + NADH + H+ (R01061, EC 1.2.1.12). Catalysed by glyceraldehyde 3-phosphate dehydrogenase (phosphorylating): Hydth_1012.
- D-Glyceraldehyde 3-phosphate + D-Fructose 6-phosphate <=> D-Erythrose 4-phosphate + D-Xylulose 5-phosphate. D-Fructose 6-phosphate + D-Glyceraldehyde 3-phosphate <=> D-Erythrose 4-phosphate + D-Xylulose 5-phosphate (R01067, EC 2.2.1.1). Catalysed by transketolase: Hydth_0118.
- D-Glyceraldehyde 3-phosphate + Sedoheptulose 7-phosphate <=> D-Xylulose 5-phosphate + D-Ribose 5-phosphate. Sedoheptulose 7-phosphate + D-Glyceraldehyde 3-phosphate <=> D-Ribose 5-phosphate + D-Xylulose 5-phosphate (R01641, EC 2.2.1.1). Catalysed by transketolase: Hydth_0118.
- D-Ribose 5-phosphate <=> 5-Phospho-alpha-D-ribose 1-diphosphate. ATP + D-Ribose 5-phosphate <=> AMP + 5-Phospho-alpha-D-ribose 1-diphosphate (R01049, EC 2.7.6.1). Catalysed by ribose-phosphate pyrophosphokinase: Hydth_0115.
- D-Ribose 5-phosphate <=> D-Ribulose 5-phosphate (R01056, EC 5.3.1.6). Catalysed by ribose 5-phosphate isomerase B: Hydth_0868.
- D-Glyceraldehyde 3-phosphate + Sedoheptulose 7-phosphate <=> D-Erythrose 4-phosphate + D-Fructose 6-phosphate. Sedoheptulose 7-phosphate + D-Glyceraldehyde 3-phosphate <=> D-Erythrose 4-phosphate + D-Fructose 6-phosphate (R08575, EC 2.2.1.2). Catalysed by transaldolase: Hydth_1554.
- D-Fructose 6-phosphate <=> D-Fructose 1,6-bisphosphate. D-Fructose 1,6-bisphosphate + H2O <=> D-Fructose 6-phosphate + Orthophosphate (R00762, EC 3.1.3.11). Catalysed by fructose 1,6-bisphosphate aldolase/phosphatase: Hydth_0338.
- L-Aspartate 4-semialdehyde + 6-Deoxy-5-ketofructose 1-phosphate <=> 2-Amino-3,7-dideoxy-D-threo-hept-6-ulosonic acid. L-Aspartate 4-semialdehyde + 6-Deoxy-5-ketofructose 1-phosphate <=> 2-Amino-3,7-dideoxy-D-threo-hept-6-ulosonic acid + Hydroxypyruvaldehyde phosphate (R08568, EC 2.2.1.10). Catalysed by fructose-bisphosphate aldolase / 2-amino-3,7-dideoxy-D-threo-hept-6-ulosonate synthase: Hydth_0011.
- 2-Amino-3,7-dideoxy-D-threo-hept-6-ulosonic acid <=> 3-Dehydroquinate. 2-Amino-3,7-dideoxy-D-threo-hept-6-ulosonic acid + H2O + NAD+ <=> 3-Dehydroquinate + Ammonia + NADH + H+ (R08569, EC 1.4.1.24). Catalysed by 3-dehydroquinate synthase II: Hydth_1191.
- 2-Oxoadipate <=> Glutaryl-CoA. 2-Oxoadipate + CoA + NAD+ <=> Glutaryl-CoA + CO2 + NADH + H+ (R01933, EC 1.2.1.-). Catalysed by dihydrolipoyl dehydrogenase: Hydth_1201, Hydth_1484.
- Indole <=> L-Tryptophan. L-Serine + Indole <=> L-Tryptophan + H2O (R00674, EC 4.2.1.20). Catalysed by tryptophan synthase alpha chain: Hydth_1688; tryptophan synthase beta chain: Hydth_1030; tryptophan synthase beta chain: Hydth_1059.
- S-Adenosyl-L-methionine <=> S-Adenosylmethioninamine. S-Adenosyl-L-methionine + H+ <=> S-Adenosylmethioninamine + CO2 (R00178, EC 4.1.1.50). Catalysed by S-adenosylmethionine decarboxylase: Hydth_0681.
- Prephenate <=> 3-(4-Hydroxyphenyl)pyruvate. Prephenate + NAD+ <=> 3-(4-Hydroxyphenyl)pyruvate + CO2 + NADH + H+ (R01728, EC 1.3.1.12). Catalysed by prephenate dehydrogenase: Hydth_0662.
- Isocitrate <=> Oxalosuccinate. Isocitrate + NADP+ <=> Oxalosuccinate + NADPH + H+ (R01899, EC 1.1.1.42). Catalysed by isocitrate dehydrogenase: Hydth_0836.
- Oxalosuccinate <=> 2-Oxoglutarate. Oxalosuccinate <=> 2-Oxoglutarate + CO2 (R00268, EC 1.1.1.42). Catalysed by isocitrate dehydrogenase: Hydth_0836.
- (S)-Malate <=> Fumarate. (S)-Malate <=> Fumarate + H2O (R01082, EC 4.2.1.2). Catalysed by fumarate hydratase subunit alpha: Hydth_0757; fumarate hydratase subunit beta: Hydth_0299.
- alpha-D-Glucose 6-phosphate <=> beta-D-Glucose 6-phosphate (R02739, EC 5.3.1.9). Catalysed by glucose/mannose-6-phosphate isomerase: Hydth_1659.
- beta-D-Glucose 6-phosphate <=> D-Glucono-1,5-lactone 6-phosphate. beta-D-Glucose 6-phosphate + NADP+ <=> D-Glucono-1,5-lactone 6-phosphate + NADPH + H+ (R02736, EC 1.1.1.363, 1.1.1.49). Catalysed by glucose-6-phosphate 1-dehydrogenase: Hydth_0377.
- D-Glucono-1,5-lactone 6-phosphate <=> 6-Phospho-D-gluconate. D-Glucono-1,5-lactone 6-phosphate + H2O <=> 6-Phospho-D-gluconate (R02035, EC 3.1.1.31). Catalysed by 6-phosphogluconolactonase: Hydth_0376.
- 6-Phospho-D-gluconate <=> D-Ribulose 5-phosphate. 6-Phospho-D-gluconate + NADP+ <=> D-Ribulose 5-phosphate + CO2 + NADPH + H+ (R01528, EC 1.1.1.44). Catalysed by 6-phosphogluconate dehydrogenase: Hydth_0378.
- 6-Phospho-D-gluconate <=> D-Ribulose 5-phosphate. 6-Phospho-D-gluconate + NAD+ <=> D-Ribulose 5-phosphate + CO2 + NADH + H+ (R10221, EC 1.1.1.343). Catalysed by 6-phosphogluconate dehydrogenase: Hydth_0378.
- beta-D-Glucose 6-phosphate <=> D-Glucono-1,5-lactone 6-phosphate. beta-D-Glucose 6-phosphate + NAD+ <=> D-Glucono-1,5-lactone 6-phosphate + NADH + H+ (R10907, EC 1.1.1.363). Catalysed by glucose-6-phosphate 1-dehydrogenase: Hydth_0377.
- alpha-D-Glucose 6-phosphate <=> beta-D-Fructose 6-phosphate (R02740, EC 5.3.1.9). Catalysed by glucose/mannose-6-phosphate isomerase: Hydth_1659.
- alpha-D-Glucose 6-phosphate <=> D-Fructose 6-phosphate (R13199, EC 5.3.1.9). Catalysed by glucose/mannose-6-phosphate isomerase: Hydth_1659.
- D-Glucose 6-phosphate <=> D-Fructose 6-phosphate (R00771, EC 5.3.1.9). Catalysed by glucose/mannose-6-phosphate isomerase: Hydth_1659.
- D-Glucose 6-phosphate <=> 1D-myo-Inositol 3-phosphate (R07324, EC 5.5.1.4). Catalysed by myo-inositol-1-phosphate synthase: Hydth_1521.
- 1D-myo-Inositol 3-phosphate <=> myo-Inositol. 1D-myo-Inositol 3-phosphate + H2O <=> myo-Inositol + Orthophosphate (R01187, EC 3.1.3.25). Catalysed by myo-inositol-1(or 4)-monophosphatase: Hydth_1485.
- Starch <=> D-Glucose 1-phosphate. Starch + Orthophosphate <=> Amylose + D-Glucose 1-phosphate (R02111, EC 2.4.1.1). Catalysed by glycogen phosphorylase: Hydth_0088; 4-alpha-glucanotransferase: Hydth_0272.
- Succinate <=> Fumarate. Succinate + NAD+ <=> Fumarate + NADH + H+ (R00402, EC 1.3.1.6). Catalysed by NADH-dependent fumarate reductase subunit A: Hydth_1410; NADH-dependent fumarate reductase subunit C: Hydth_1890.
- Succinate <=> Succinyl-CoA. ATP + Succinate + CoA <=> ADP + Orthophosphate + Succinyl-CoA (R00405, EC 6.2.1.5). Catalysed by succinyl-CoA synthetase alpha subunit: Hydth_1874; succinyl-CoA synthetase beta subunit: Hydth_1875.
- Fe-coproporphyrin III <=> Coproporphyrin III. Fe-coproporphyrin III + 2 H+ <=> Coproporphyrin III + Fe2+ (R11329, EC 4.99.1.9). Catalysed by protoporphyrin/coproporphyrin ferrochelatase: Hydth_0336.
- Aminofructose 6-phosphate <=> Iminoerythrose 4-phosphate. Aminofructose 6-phosphate + D-Ribose 5-phosphate <=> Iminoerythrose 4-phosphate + Sedoheptulose 7-phosphate (R06590, EC 2.2.1.1). Catalysed by transketolase: Hydth_0118.
- AMP <=> ADP. ATP + AMP <=> 2 ADP (R00127, EC 2.7.4.3). Catalysed by adenylate kinase: Hydth_0723.
- IMP <=> 1-(5'-Phosphoribosyl)-5-formamido-4-imidazolecarboxamide. IMP + H2O <=> 1-(5'-Phosphoribosyl)-5-formamido-4-imidazolecarboxamide (R01127, EC 3.5.4.10). Catalysed by phosphoribosylaminoimidazolecarboxamide formyltransferase / IMP cyclohydrolase: Hydth_1609.
- IMP <=> Xanthosine 5'-phosphate. IMP + NAD+ + H2O <=> Xanthosine 5'-phosphate + NADH + H+ (R01130, EC 1.1.1.205). Catalysed by IMP dehydrogenase: Hydth_0318.
- Xanthosine 5'-phosphate <=> Xanthine. Xanthosine 5'-phosphate + Diphosphate <=> Xanthine + 5-Phospho-alpha-D-ribose 1-diphosphate (R02142, EC 2.4.2.8). Catalysed by hypoxanthine phosphoribosyltransferase: Hydth_0352.
- Xanthosine 5'-phosphate <=> Xanthosine. Xanthosine 5'-phosphate + H2O <=> Xanthosine + Orthophosphate (R02719, EC 3.1.3.5). Catalysed by 5'/3'-nucleotidase: Hydth_0785.
- Sulfate <=> Adenylyl sulfate. ATP + Sulfate <=> Diphosphate + Adenylyl sulfate (R00529, EC 2.7.7.4). Catalysed by sulfate adenylyltransferase: Hydth_0445.
- 5-Phosphoribosylamine <=> 5-Phospho-alpha-D-ribose 1-diphosphate. 5-Phosphoribosylamine + Diphosphate + L-Glutamate <=> L-Glutamine + 5-Phospho-alpha-D-ribose 1-diphosphate + H2O (R01072, EC 2.4.2.14). Catalysed by amidophosphoribosyltransferase: Hydth_1414.
- L-Leucine <=> 4-Methyl-2-oxopentanoate. L-Leucine + 2-Oxoglutarate <=> 4-Methyl-2-oxopentanoate + L-Glutamate (R01090, EC 2.6.1.42). Catalysed by branched-chain amino acid aminotransferase: Hydth_0233.
- Apo-[acyl-carrier protein] <=> Acyl-carrier protein. CoA + Apo-[acyl-carrier protein] <=> Adenosine 3',5'-bisphosphate + Acyl-carrier protein (R01625, EC 2.7.8.7). Catalysed by holo-[acyl-carrier protein] synthase: Hydth_0056.
- N-Acetylornithine <=> N-Acetyl-L-glutamate 5-semialdehyde. N-Acetylornithine + 2-Oxoglutarate <=> N-Acetyl-L-glutamate 5-semialdehyde + L-Glutamate (R02283, EC 2.6.1.11). Catalysed by acetylornithine/N-succinyldiaminopimelate aminotransferase: Hydth_0423.
- 5-Phosphoribosylamine <=> 5'-Phosphoribosylglycinamide. ATP + 5-Phosphoribosylamine + Glycine <=> ADP + Orthophosphate + 5'-Phosphoribosylglycinamide (R04144, EC 6.3.4.13). Catalysed by phosphoribosylamine---glycine ligase: Hydth_0358.
- 5'-Phosphoribosylglycinamide <=> 5'-Phosphoribosyl-N-formylglycinamide. 10-Formyltetrahydrofolate + 5'-Phosphoribosylglycinamide <=> Tetrahydrofolate + 5'-Phosphoribosyl-N-formylglycinamide (R04325, EC 2.1.2.2). Catalysed by phosphoribosylglycinamide formyltransferase 1: Hydth_1480.
- 5'-Phosphoribosyl-N-formylglycinamide <=> 2-(Formamido)-N1-(5'-phosphoribosyl)acetamidine. ATP + 5'-Phosphoribosyl-N-formylglycinamide + L-Glutamine + H2O <=> ADP + Orthophosphate + 2-(Formamido)-N1-(5'-phosphoribosyl)acetamidine + L-Glutamate (R04463, EC 6.3.5.3). Catalysed by phosphoribosylformylglycinamidine synthase subunit PurS: Hydth_0434; phosphoribosylformylglycinamidine synthase subunit PurQ / glutaminase: Hydth_0433; phosphoribosylformylglycinamidine synthase subunit PurL: Hydth_0786.
- 2-(Formamido)-N1-(5'-phosphoribosyl)acetamidine <=> Aminoimidazole ribotide. ATP + 2-(Formamido)-N1-(5'-phosphoribosyl)acetamidine <=> ADP + Orthophosphate + Aminoimidazole ribotide (R04208, EC 6.3.3.1). Catalysed by phosphoribosylformylglycinamidine cyclo-ligase: Hydth_1157.
- Aminoimidazole ribotide <=> 5-Carboxyamino-1-(5-phospho-D-ribosyl)imidazole. ATP + Aminoimidazole ribotide + HCO3- <=> ADP + Orthophosphate + 5-Carboxyamino-1-(5-phospho-D-ribosyl)imidazole (R07404, EC 6.3.4.18). Catalysed by 5-(carboxyamino)imidazole ribonucleotide synthase: Hydth_1409.
- 5-Carboxyamino-1-(5-phospho-D-ribosyl)imidazole <=> 1-(5-Phospho-D-ribosyl)-5-amino-4-imidazolecarboxylate (R07405, EC 5.4.99.18). Catalysed by 5-(carboxyamino)imidazole ribonucleotide mutase: Hydth_0054.
- 1-(5-Phospho-D-ribosyl)-5-amino-4-imidazolecarboxylate <=> 1-(5'-Phosphoribosyl)-5-amino-4-(N-succinocarboxamide)-imidazole. ATP + 1-(5-Phospho-D-ribosyl)-5-amino-4-imidazolecarboxylate + L-Aspartate <=> ADP + Orthophosphate + 1-(5'-Phosphoribosyl)-5-amino-4-(N-succinocarboxamide)-imidazole (R04591, EC 6.3.2.6). Catalysed by phosphoribosylaminoimidazole-succinocarboxamide synthase: Hydth_1753.
- 1-(5'-Phosphoribosyl)-5-amino-4-(N-succinocarboxamide)-imidazole <=> 1-(5'-Phosphoribosyl)-5-amino-4-imidazolecarboxamide. 1-(5'-Phosphoribosyl)-5-amino-4-(N-succinocarboxamide)-imidazole <=> Fumarate + 1-(5'-Phosphoribosyl)-5-amino-4-imidazolecarboxamide (R04559, EC 4.3.2.2). Catalysed by adenylosuccinate lyase: Hydth_1412.
- 1-(5'-Phosphoribosyl)-5-amino-4-imidazolecarboxamide <=> 1-(5'-Phosphoribosyl)-5-formamido-4-imidazolecarboxamide. 10-Formyltetrahydrofolate + 1-(5'-Phosphoribosyl)-5-amino-4-imidazolecarboxamide <=> Tetrahydrofolate + 1-(5'-Phosphoribosyl)-5-formamido-4-imidazolecarboxamide (R04560, EC 2.1.2.3). Catalysed by phosphoribosylaminoimidazolecarboxamide formyltransferase / IMP cyclohydrolase: Hydth_1609.
- 2-Octaprenyl-6-methoxy-1,4-benzoquinone <=> 2-Octaprenyl-3-methyl-6-methoxy-1,4-benzoquinone. 2-Octaprenyl-6-methoxy-1,4-benzoquinone + S-Adenosyl-L-methionine <=> 2-Octaprenyl-3-methyl-6-methoxy-1,4-benzoquinone + S-Adenosyl-L-homocysteine (R04990). Catalysed by demethylmenaquinone methyltransferase / 2-methoxy-6-polyprenyl-1,4-benzoquinol methylase: Hydth_1613.
- Dihydro-heme d1 <=> Heme d1. Dihydro-heme d1 + Acceptor <=> Heme d1 + Reduced acceptor (R12698). Catalysed by dihydro-heme d1 dehydrogenase: Hydth_0150.
- UDP-glucose <=> D-Glucose 1-phosphate. UTP + D-Glucose 1-phosphate <=> Diphosphate + UDP-glucose (R00289, EC 2.7.7.9). Catalysed by UTP--glucose-1-phosphate uridylyltransferase: Hydth_0599.
- UDP-glucose <=> alpha,alpha'-Trehalose 6-phosphate. UDP-glucose + alpha-D-Glucose 6-phosphate <=> UDP + alpha,alpha'-Trehalose 6-phosphate (R02737, EC 2.4.1.15). Catalysed by trehalose 6-phosphate synthase/phosphatase: Hydth_0763.
- alpha,alpha'-Trehalose 6-phosphate <=> alpha,alpha-Trehalose. alpha,alpha'-Trehalose 6-phosphate + H2O <=> alpha,alpha-Trehalose + Orthophosphate (R02778, EC 3.1.3.12). Catalysed by trehalose 6-phosphate synthase/phosphatase: Hydth_0763.
- Enzyme N6-(dihydrolipoyl)lysine + NAD+ <=> Enzyme N6-(lipoyl)lysine + NADH + H+ (R07618, EC 1.8.1.4). Catalysed by dihydrolipoyl dehydrogenase: Hydth_1201, Hydth_1484.

Other genes on the map
- Hydth_0802: fatty acid/phospholipid synthesis protein PlsX [K03621; EC 2.3.1.274]

Modules complete in this genome
- Lysine biosynthesis, DAP aminotransferase pathway, aspartate => lysine (M00527)
- Valine/isoleucine biosynthesis, pyruvate => valine / 2-oxobutanoate => isoleucine (M00019)
- Tryptophan biosynthesis, chorismate => tryptophan (M00023)
- Pantothenate biosynthesis, valine/L-aspartate => pantothenate (M00119)
- Threonine biosynthesis, aspartate => homoserine => threonine (M00018)
- Leucine biosynthesis, 2-oxoisovalerate => 2-oxoisocaproate (M00432)
